Lactobacillus aviarius subsp. aviarius DSM 20655 (Tjmoutinho/Lactobacillus): Peptidoglycan biosynthesis
Organism: Ligilactobacillus aviarius subsp. aviarius DSM 20655
7 reactions and 4 genes.
The model file names no subsystems; reactions are grouped by the subsystem or pathway that their identifiers have in BiGG, VMH, KEGG or MetaCyc, so a group may be only a fragment of its pathway.

reaction | equation | compartment | EC | gene rule | PMID
UDP-N-acetylmuramoyl-L-alanyl-D-glutamate:L-lysine gamma-ligase (ADP-forming) | ATP + L-Lysine + UDP-N-acetylmuramoyl-L-alanyl-D-glutamate <-> ADP + Phosphate + H+ + UDP-N-acetylmuramoyl-L-alanyl-D-glutamyl-L-lysine | cytosol | 6.3.2.7 | 1423821_._4_._peg_._508 | -
Undecaprenyl-diphosphate phosphohydrolase | H2O + Bactoprenyl diphosphate -> Phosphate + 2 H+ + Undecaprenylphosphate | cytosol | 3.6.1.27 | - | -
UDPMurAc(oyl-L-Ala-D-gamma-Glu-L-Lys-D-Ala-D-Ala):undecaprenyl-phosphate phospho-N-acetylmuramoyl-pentapeptide-transferase | Undecaprenylphosphate + UDPMurAc(oyl-L-Ala-D-gamma-Glu-L-Lys-D-Ala-D-Ala) <-> UMP + MurAc(oyl-L-Ala-D-gamma-Glu-L-Lys-D-Ala-D-Ala)-diphospho- undecaprenol | cytosol | 2.7.8.13 | 1423821_._4_._peg_._142 | -
UDP-N-acetylmuramoyl-L-alanyl-gamma-D-glutamyl-meso-2,6-diaminopimeloyl-D-alanyl-D-alanine:undecaprenyl-phosphate phospho-N-acetylmuramoyl-pentapeptide-transferase | Undecaprenylphosphate + UDP-N-acetylmuramoyl-L-alanyl-D-glutamyl-6-carboxy-L-lysyl-D-alanyl- D-alanine <-> UMP + Undecaprenyl-diphospho-N-acetylmuramoyl-L-alanyl-D-glutamyl-meso-2-6-diaminopimeloyl-D-alanyl-D-alanine | cytosol | 2.7.8.13 | 1423821_._4_._peg_._142 | -
UDP-N-acetyl-D-glucosamine:undecaprenyl-diphospho-N-acetylmuramoyl-L-alanyl-gamma-D-glutamyl-meso-2,6-diaminopimeloyl-D-alanyl-D-alanine 4-beta-N-acetylglucosaminlytransferase | UDP-N-acetylglucosamine + Undecaprenyl-diphospho-N-acetylmuramoyl-L-alanyl-D-glutamyl-meso-2-6-diaminopimeloyl-D-alanyl-D-alanine <-> UDP + Undecaprenyl-diphospho-N-acetylmuramoyl--N-acetylglucosamine-L-ala-D-glu-meso-2-6-diaminopimeloyl-D-ala-D-ala | cytosol | 2.4.1.227 | 1423821_._4_._peg_._144 | -
UDP-N-acetyl-D-glucosamine:N-acetyl-alpha-D-muramyl(oyl-L-Ala-gamma-D-Glu-L-Lys-D-Ala-D-Ala)-diphosphoundecaprenol 4-beta-N-acetylglucosaminlytransferase | UDP-N-acetylglucosamine + MurAc(oyl-L-Ala-D-gamma-Glu-L-Lys-D-Ala-D-Ala)-diphospho- undecaprenol <-> UDP + Undecaprenyl-diphospho-N-acetylmuramoyl-(N-acetylglucosamine)-L-alanyl-gamma-D-glutamyl-L-lysyl-D-alanyl-D-alanine | cytosol | 2.4.1.227 | 1423821_._4_._peg_._144 | -
Undecaprenyl-diphospho-N-acetylmuramoyl-(N-acetylglucosamine)-L-alanyl-gamma-D-glutamyl-L-lysyl-D-alanyl-D-alanine:ammonia ligase (ADP-forming) | ATP + NH3 + Undecaprenyl-diphospho-N-acetylmuramoyl-(N-acetylglucosamine)-L-alanyl-gamma-D-glutamyl-L-lysyl-D-alanyl-D-alanine -> ADP + Phosphate + H+ + Undecaprenyl-diphospho-N-acetylmuramoyl-(N-acetylglucosamine)-L-alanyl-D-isoglutaminyl-L-lysyl-D-alanyl-D-alanine | cytosol | 6.3.5.- | 1423821_._4_._peg_._354 | -